One subsystem of AGORA2 Mycobacterium avium subsp paratuberculosis S5, a genome-scale metabolic model of Mycobacterium avium subsp paratuberculosis S5, version 2.01: 6 reactions and 3 genes.
Reactions are grouped by the subsystem they have in other AGORA2 strains.

1. N-Acetyl-D-galactosaminyl-(N-acetylneuraminyl)-D-galactosyl-D-glucosylceramide Hydrolase
   N-Acetyl-D-galactosaminyl-1,4-beta-N-acetylneuraminyl-2,3-alpha-D- galactosyl-1,4-beta-D-glucosylceramide + H2O <-> N-acetylneuraminate + GA2  (cytoplasm)
   Genes: D522_RS19175 or WP_003879141.1

2. (N-Acetylneuraminyl)-D-galactosyl-D-glucosylceramide hydrolase
   beta-D-Galactosyl-1,4-beta-D-glucosylceramide + N-acetylneuraminate <-> alpha-N-acetylneuraminosyl-(2->3)-beta-D-galactosyl-(1->4)-beta-D-glucosylceramide(1-) + H2O  (cytoplasm)
   Genes: D522_RS19175 or WP_003879141.1

3. Phosphatidate Phosphatase, EC 3.1.3.4
   ceramide 1-phosphate(2-) + H2O -> N-acylsphingosine + phosphate  (cytoplasm)
   Genes: WP_003879019.1

4. Phosphatidate Phosphatase, EC 3.1.3.4
   H2O + sphingosine 1-phosphate(1-) -> phosphate + sphingosine(1+)  (cytoplasm)
   Genes: WP_003879019.1

5. Sialidase, Cytosol (Neu2)
   N-acetylneuraminosyl-D-galactosyl-N-acetyl-D-galactosaminyl-(N-acetylneuraminosyl)-D-galactosyl-D-glucosylceramide dianion + H2O -> N-acetylneuraminate + ganglioside GM1  (cytoplasm)
   Genes: WP_003879141.1 or D522_RS19175

6. 3-Sn-Phosphatidate Phosphohydrolase Sphingolipid Metabolism, EC 3.1.3.4
   H2O + (2S,3R)-2-azaniumyl-3-hydroxyoctadecyl phosphate -> phosphate + sphinganine(1+)  (cytoplasm)
   Genes: WP_003879019.1

Subsystem: Sphingolipid metabolism